Alanine, aspartate and glutamate metabolism in Ligilactobacillus ruminis ATCC 27782
Subsystem of Lactobacillus ruminis ATCC 27782 (Tjmoutinho/Lactobacillus), a genome-scale metabolic model of Ligilactobacillus ruminis ATCC 27782. It holds 14 reactions and 17 genes.
The model file names no subsystems; reactions are grouped by the subsystem or pathway that their identifiers have in BiGG, VMH, KEGG or MetaCyc, so a group may be only a fragment of its pathway.

- H2O + NADP + 4-Oxobutanoate => NADPH + Succinate + 2 H+ in the cytosol. Succinate-semialdehyde:NADP+ oxidoreductase (EC 1.2.1.16, 1.2.1.79), encoded by 1069534_._5_._peg_._1829.
- H2O + N-Acetyl-L-aspartate <=> Acetate + L-Aspartate in the cytosol. N-Acetyl-L-aspartate amidohydrolase (EC 3.5.1.15), encoded by 1069534_._5_._peg_._310.
- H2O + O2 + L-Aspartate => NH3 + H2O2 + Oxaloacetate in the cytosol. L-Aspartic acid:oxygen oxidoreductase (deaminating) (EC 1.4.3.16, 1.4.3.2), encoded by 1069534_._5_._peg_._592.
- 2-Oxoglutarate + L-Aspartate <=> L-Glutamate + Oxaloacetate in the cytosol. L-Aspartate:2-oxoglutarate aminotransferase (EC 2.6.1.1), encoded by 1069534_._5_._peg_._1859 or 1069534_._5_._peg_._985.
- ATP + NH3 + L-Glutamate => ADP + Phosphate + L-Glutamine + H+ in the cytosol. L-Glutamate:ammonia ligase (ADP-forming) (EC 6.3.1.2), encoded by 1069534_._5_._peg_._1321.
- H2O + ATP + L-Aspartate + L-Glutamine => PPi + AMP + L-Glutamate + 2 H+ + L-Asparagine in the cytosol. L-aspartate:L-glutamine amido-ligase (AMP-forming) (EC 6.3.5.4), encoded by 1069534_._5_._peg_._1399 or 1069534_._5_._peg_._1558.
- H2O + NADP + L-Glutamate <=> NADPH + NH3 + 2-Oxoglutarate + H+ in the cytosol. L-Glutamate:NADP+ oxidoreductase (deaminating) (EC 1.4.1.3, 1.4.1.4), encoded by 1069534_._5_._peg_._1736.
- NADP + 2 L-Glutamate <=> NADPH + 2-Oxoglutarate + L-Glutamine + H+ in the cytosol. L-Glutamate:NADP+ oxidoreductase (transaminating) (EC 1.4.1.13), encoded by 1069534_._5_._peg_._461 and 1069534_._5_._peg_._462.
- H2O + L-Asparagine => NH3 + L-Aspartate in the cytosol. L-Asparagine amidohydrolase (EC 3.5.1.1, 3.5.1.38), encoded by 1069534_._5_._peg_._415.
- ATP + L-Aspartate + Citrulline <=> PPi + AMP + 2 H+ + L-Argininosuccinate in the cytosol. L-Citrulline:L-aspartate ligase (AMP-forming) (EC 6.3.4.5), encoded by 1069534_._5_._peg_._497.
- L-Argininosuccinate <=> L-Arginine + Fumarate in the cytosol. 2-(Nomega-L-arginino)succinate arginine-lyase (fumarate-forming) (EC 4.3.2.1), encoded by 1069534_._5_._peg_._496.
- L-Aspartate <=> NH3 + Fumarate in the cytosol. L-Aspartate ammonia-lyase (EC 3.5.1.38, 4.3.1.1), encoded by 1069534_._5_._peg_._88.
- H2O + NAD + 4-Oxobutanoate => NADH + Succinate + 2 H+ in the cytosol. Succinate-semialdehyde:NAD+ oxidoreductase (EC 1.2.1.16, 1.2.1.24), encoded by 1069534_._5_._peg_._1829.
- H2O + 2 ATP + CO2 + NH3 <=> 2 ADP + Phosphate + 3 H+ + Carbamoylphosphate in the cytosol. Carbon-dioxide:ammonia ligase (ADP-forming,carbamate-phosphorylating) (EC 6.3.4.16, 6.3.4.16-), encoded by 1069534_._5_._peg_._528 or 1069534_._5_._peg_._529.